1655.52 (emmamglass/PATHGENN): One carbon pool by folate
Organism: Actinomyces naeslundii
15 reactions and 15 genes.
The model file names no subsystems; reactions are grouped by the subsystem or pathway that their identifiers have in BiGG, VMH, KEGG or MetaCyc, so a group may be only a fragment of its pathway.
Gene identifiers with a prefix, such as ane:AN27039_1334, appear to be sequence matches in KEGG and can belong to other species.

reaction | equation | compartment | EC | gene rule | PMID
rxn32228_c: 5-Formyltetrahydrofolate Cyclo-Ligase | 5-Formyltetrahydrofolate + ATP → 5-10-Methenyltetrahydrofolate + ADP + Phosphate | cytosol | 6.3.3.2 | ane:AN27039_1334 | -
rxn35343_c: N2-Formyl-N1-(5-phospho-D-ribosyl)glycinamide formyltransferase | 2 H+ + Tetrahydrofolate + N-Formyl-GAR ⇌ GAR + H2O + 5-10-Methenyltetrahydrofolate | cytosol | 2.1.2.2 | aos:AXE84_11305 or ane:AN27039_2746 | -
rxn35246_c: Methenyltetrahydrofolate Cyclohydrolase | H+ + 10-Formyltetrahydrofolate ⇌ H2O + 5-10-Methenyltetrahydrofolate | cytosol | 3.5.4.9 | ane:AN27039_0111 | -
rxn32777_c: Methylenetetrahydrofolate Dehydrogenase (Nadp+) | NADPH + 5-10-Methenyltetrahydrofolate ⇌ NADP + 5-10-Methylenetetrahydrofolate | cytosol | 1.5.1.5 | ane:AN27039_0111 | -
rxn35346_c: 5-Methyltetrahydrofolate:Nad+ Oxidoreductase | NADH + H+ + 5-10-Methylenetetrahydrofolate ⇌ 5-Methyltetrahydrofolate + NAD | cytosol | 1.5.1.20 | aos:AXE84_09700 or ane:AN27039_2313 | -
rxn31870_c: 5,10-methylenetetrahydrofolate reductase (FADH)-(NADP) | NADPH + H+ + 5-10-Methylenetetrahydrofolate ⇌ NADP + 5-Methyltetrahydrofolate | cytosol | 1.5.1.20 | aos:AXE84_09700 or ane:AN27039_2313 | -
rxn24149_c: RXN-6321 | H+ + 5-Formyltetrahydrofolate → H2O + 5-10-Methenyltetrahydrofolate | cytosol | 2.1.2.10 | acq:AM609_04385 or ane:AN27039_3096 or ard:AXF14_12710 or naj:B1756_10535 | -
rxn12649_c: 5,6,7,8-Tetrahydrofolate:Nadp+ Oxidoreductase | Folate + 2 NADPH + 2 H+ ⇌ 2 NADP + Tetrahydrofolate | cytosol | 1.5.1.3 | ane:AN27039_0029 or kse:Ksed_09350 | -
rxn30104_c: 5,6,7,8-tetrahydrofolate:NADP+ oxidoreductase | NADP + Tetrahydrofolate ⇌ NADPH + H+ + Dihydrofolate | cytosol | 1.5.1.3 | ane:AN27039_0029 or kse:Ksed_09350 | -
rxn01601_c: Dihydrofolate:NAD+ oxidoreductase | Dihydrofolate + NAD ⇌ NADH + H+ + Folate | cytosol | 1.5.1.3 | ane:AN27039_0029 or kse:Ksed_09350 | -
rxn14120_c: 5,6,7,8-Tetrahydrofolate:NAD+ oxidoreductase | 2 NAD + Tetrahydrofolate ⇌ 2 NADH + 2 H+ + Folate | cytosol | 1.5.1.3 | ane:AN27039_0029 or kse:Ksed_09350 | -
rxn01602_c: Dihydrofolate:NADP+ oxidoreductase | NADP + Dihydrofolate ⇌ NADPH + H+ + Folate | cytosol | 1.5.1.3 | ane:AN27039_0029 or kse:Ksed_09350 | -
rxn32434_c: 5,6,7,8-Tetrahydrofolate:NAD+ oxidoreductase | NADH + H+ + Dihydrofolate ⇌ NAD + Tetrahydrofolate | cytosol | 1.5.1.3 | ane:AN27039_0029 or kse:Ksed_09350 | -
rxn31923_c: Formate--Tetrahydrofolate Ligase | ATP + Formate + Tetrahydrofolate ⇌ ADP + Phosphate + 10-Formyltetrahydrofolate | cytosol | 6.3.4.3 | ane:AN27039_3103 | -
rxn30128_c: 10-Formyltetrahydrofolate:L-methionyl-tRNA N-formyltransferase | L-Methionyl-tRNA + 10-Formyltetrahydrofolate ⇌ N-Formylmethionyl-tRNA + H+ + Tetrahydrofolate | cytosol | 2.1.2.9 | ean:Eab7_1776 or aos:AXE84_10940 | -

Genes: ane:AN27039_1334, aos:AXE84_11305, ane:AN27039_2746, aos:AXE84_09700, ane:AN27039_2313, ane:AN27039_0111, acq:AM609_04385, ane:AN27039_3096, ard:AXF14_12710, naj:B1756_10535, ane:AN27039_0029, kse:Ksed_09350, ane:AN27039_3103, ean:Eab7_1776, aos:AXE84_10940